Pantothenate and CoA biosynthesis in Gardnerella vaginalis
Subsystem of 2702.487 (emmamglass/bacterialvaginosis_interactions), a genome-scale metabolic model of Gardnerella vaginalis. It holds 9 reactions and 6 genes.
The model file names no subsystems; reactions are grouped by the subsystem or pathway that their identifiers have in BiGG, VMH, KEGG or MetaCyc, so a group may be only a fragment of its pathway.
The model names genes by KEGG entries, such as gva:HMPREF0424_1194. These are probably homologs, not this organism's own genes.

1. CoA:apo-[acyl-carrier-protein] pantetheinephosphotransferase (rxn06023_c), EC 2.7.8.-, 2.7.8.7
   apo-ACP + CoA ⇌ Adenosine 3-5-bisphosphate + ACP  (cytosol)
   Genes: gva:HMPREF0424_1194

2. ATP:pantothenate 4'-phosphotransferase (rxn02128_c), EC 2.7.1.33, 2.7.1.34
   Pantetheine + ATP ⇌ Phosphopantetheine + ADP + H+  (cytosol)
   Genes: gva:HMPREF0424_1063

3. Pantetheine-Phosphate Adenylyltransferase (rxn32643_c), EC 2.7.7.3
   ATP + Phosphopantetheine → PPi + Dephospho-CoA  (cytosol)
   Genes: gva:HMPREF0424_0332

4. Dephospho-Coa Kinase (rxn33067_c), EC 2.7.1.24
   Dephospho-CoA + ATP → ADP + CoA + H+  (cytosol)
   Genes: gva:HMPREF0424_0605

5. ATP:pantothenate 4'-phosphotransferase (rxn03047_c), EC 2.7.1.33
   N-Pantothenoylcysteine + ATP ⇌ (R)-4'-Phosphopantothenoyl-L-cysteine + ADP + H+  (cytosol)
   Genes: gva:HMPREF0424_1063

6. (R)-Pantoate:NADP+ 2-oxidoreductase (rxn37906_c), EC 1.1.1.169
   Pantoate + NADP ⇌ 2-Dehydropantoate + NADPH + H+  (cytosol)
   Genes: gva:HMPREF0424_1333

7. Acetolactate Synthase (rxn33164_c), EC 2.2.1.6
   2 Pyruvate + H+ → ALCTT + CO2  (cytosol)
   Genes: gva:HMPREF0424_1043

8. (R)-pantetheine amidohydrolase (rxn02130_c), EC 3.5.1.92
   H2O + Pantetheine ⇌ Cysteamine + PAN  (cytosol)

9. ATP:pantothenate 4'-phosphotransferase (rxn12510_c), EC 2.7.1.33
   PAN + ATP ⇌ 4-phosphopantothenate + ADP + H+  (cytosol)
   Genes: gva:HMPREF0424_1063